A KEGG organism pathway
Organism: Pseudoxanthomonas spadix (Prokaryotes > Bacteria > other Gammaproteobacteria > Pseudoxanthomonas)
Derived from the reference map by orthology, which does not show that the pathway is active here.

Reaction sequence 1
(1) D-Fructose 6-phosphate => D-Glucosamine 6-phosphate. L-Glutamine + D-Fructose 6-phosphate <=> L-Glutamate + D-Glucosamine 6-phosphate (R00768, EC 2.6.1.16). Catalysed by glutamine---fructose-6-phosphate transaminase (isomerizing): DSC_14645.
(2) D-Glucosamine 6-phosphate => alpha-D-Glucosamine 1-phosphate. alpha-D-Glucosamine 1-phosphate <=> D-Glucosamine 6-phosphate (R02060, EC 5.4.2.10). Catalysed by phosphoglucosamine mutase: glmM (DSC_07025).
(3) alpha-D-Glucosamine 1-phosphate => N-Acetyl-alpha-D-glucosamine 1-phosphate. Acetyl-CoA + alpha-D-Glucosamine 1-phosphate <=> CoA + N-Acetyl-alpha-D-glucosamine 1-phosphate (R05332, EC 2.3.1.157). Catalysed by bifunctional UDP-N-acetylglucosamine pyrophosphorylase / glucosamine-1-phosphate N-acetyltransferase: DSC_14695.
(4) N-Acetyl-alpha-D-glucosamine 1-phosphate => UDP-N-acetyl-alpha-D-glucosamine. UTP + N-Acetyl-alpha-D-glucosamine 1-phosphate <=> Diphosphate + UDP-N-acetyl-alpha-D-glucosamine (R00416, EC 2.7.7.23). Catalysed by bifunctional UDP-N-acetylglucosamine pyrophosphorylase / glucosamine-1-phosphate N-acetyltransferase: DSC_14695.
(5) UDP-N-acetyl-alpha-D-glucosamine => UDP-N-acetyl-3-(1-carboxyvinyl)-D-glucosamine. Phosphoenolpyruvate + UDP-N-acetyl-alpha-D-glucosamine <=> UDP-N-acetyl-3-(1-carboxyvinyl)-D-glucosamine + Orthophosphate (R00660, EC 2.5.1.7). Catalysed by UDP-N-acetylglucosamine 1-carboxyvinyltransferase: DSC_05660.
(6) UDP-N-acetyl-3-(1-carboxyvinyl)-D-glucosamine => UDP-N-acetylmuramate. UDP-N-acetylmuramate + NAD+ <=> UDP-N-acetyl-3-(1-carboxyvinyl)-D-glucosamine + NADH + H+ (R03191, EC 1.3.1.98). Catalysed by UDP-N-acetylmuramate dehydrogenase: murB (DSC_11365). Alternatively: UDP-N-acetylmuramate + NADP+ <=> UDP-N-acetyl-3-(1-carboxyvinyl)-D-glucosamine + NADPH + H+ (R03192, EC 1.3.1.98). Catalysed by UDP-N-acetylmuramate dehydrogenase: murB.

Reaction sequence 2
(1) D-Ribulose 5-phosphate => D-Arabinose 5-phosphate. D-Arabinose 5-phosphate <=> D-Ribulose 5-phosphate (R01530, EC 5.3.1.13). Catalysed by arabinose-5-phosphate isomerase: DSC_05650.
(2) D-Arabinose 5-phosphate => 3-Deoxy-D-manno-octulosonate 8-phosphate. 3-Deoxy-D-manno-octulosonate 8-phosphate + Orthophosphate <=> Phosphoenolpyruvate + D-Arabinose 5-phosphate + H2O (R03254, EC 2.5.1.55). Catalysed by 2-dehydro-3-deoxyphosphooctonate aldolase (KDO 8-P synthase): DSC_00625.
(3) 3-Deoxy-D-manno-octulosonate 8-phosphate => 3-Deoxy-D-manno-octulosonate. 3-Deoxy-D-manno-octulosonate 8-phosphate + H2O <=> 3-Deoxy-D-manno-octulosonate + Orthophosphate (R03350, EC 3.1.3.45). Catalysed by 3-deoxy-D-manno-octulosonate 8-phosphate phosphatase (KDO 8-P phosphatase): DSC_05645.
(4) 3-Deoxy-D-manno-octulosonate => CMP-3-deoxy-D-manno-octulosonate. CTP + 3-Deoxy-D-manno-octulosonate <=> Diphosphate + CMP-3-deoxy-D-manno-octulosonate (R03351, EC 2.7.7.38). Catalysed by 3-deoxy-manno-octulosonate cytidylyltransferase (CMP-KDO synthetase): DSC_09070.

Reaction sequence 3
(1) D-Glucose 1-phosphate => dTDP-glucose. dTTP + D-Glucose 1-phosphate <=> Diphosphate + dTDP-glucose (R02328, EC 2.7.7.24). Catalysed by glucose-1-phosphate thymidylyltransferase: DSC_02525.
(2) dTDP-glucose => dTDP-4-oxo-6-deoxy-D-glucose. dTDP-glucose <=> dTDP-4-oxo-6-deoxy-D-glucose + H2O (R06513, EC 4.2.1.46). Catalysed by dTDP-glucose 4,6-dehydratase: DSC_02520.
(3) dTDP-4-oxo-6-deoxy-D-glucose <=> dTDP-4-dehydro-beta-L-rhamnose (R06514, EC 5.1.3.13). Catalysed by dTDP-4-dehydrorhamnose 3,5-epimerase: DSC_01875, DSC_02530.
(4) dTDP-4-dehydro-beta-L-rhamnose => dTDP-L-rhamnose. dTDP-L-rhamnose + NADP+ <=> dTDP-4-dehydro-beta-L-rhamnose + NADPH + H+ (R02777, EC 1.1.1.133). Catalysed by dTDP-4-dehydrorhamnose reductase: DSC_02535.

Reaction sequence 4
(1) 1,6-Anhydro-N-acetyl-beta-muramate => N-Acetylmuramic acid 6-phosphate. ATP + 1,6-Anhydro-N-acetyl-beta-muramate + H2O <=> ADP + N-Acetylmuramic acid 6-phosphate (R12755, EC 2.7.1.170). Catalysed by anhydro-N-acetylmuramic acid kinase: anmK (DSC_00015).
(2) N-Acetylmuramic acid 6-phosphate => N-Acetylmuramate. N-Acetylmuramic acid 6-phosphate + H2O <=> N-Acetylmuramate + Orthophosphate (R11785, EC 3.1.3.105). Catalysed by N-acetyl-D-muramate 6-phosphate phosphatase: DSC_08220.
(3) N-Acetylmuramate => N-Acetylmuramic acid alpha-1-phosphate. N-Acetylmuramate + ATP <=> N-Acetylmuramic acid alpha-1-phosphate + ADP (R11024, EC 2.7.1.221). Catalysed by N-acetylmuramate 1-kinase: DSC_05715.
(4) N-Acetylmuramic acid alpha-1-phosphate => UDP-N-acetylmuramate. N-Acetylmuramic acid alpha-1-phosphate + UTP <=> UDP-N-acetylmuramate + Diphosphate (R11025, EC 2.7.7.99). Catalysed by N-acetyl-alpha-D-muramate 1-phosphate uridylyltransferase: DSC_05710.

Reaction sequence 5
(1) alpha-D-Glucose => alpha-D-Glucose 6-phosphate. ATP + alpha-D-Glucose <=> ADP + alpha-D-Glucose 6-phosphate (R01786, EC 2.7.1.2). Catalysed by glucokinase: glk (DSC_07860), DSC_10705.
(2) alpha-D-Glucose 6-phosphate => D-Glucose 1-phosphate. D-Glucose 1-phosphate <=> alpha-D-Glucose 6-phosphate (R00959, EC 5.4.2.2). Catalysed by phosphomannomutase / phosphoglucomutase: DSC_00055, DSC_02545.
(3) D-Glucose 1-phosphate => UDP-glucose. UTP + D-Glucose 1-phosphate <=> Diphosphate + UDP-glucose (R00289, EC 2.7.7.9). Catalysed by UTP--glucose-1-phosphate uridylyltransferase: DSC_10340.

Reaction sequence 6
(1) UDP-glucose => UDP-glucuronate. UDP-glucose + H2O + 2 NAD+ <=> UDP-glucuronate + 2 NADH + 2 H+ (R00286, EC 1.1.1.22). Catalysed by UDPglucose 6-dehydrogenase: DSC_02540.
(2) UDP-glucuronate => UDP-D-xylose. UDP-glucuronate <=> UDP-D-xylose + CO2 (R01384, EC 4.1.1.35). Catalysed by UDP-glucuronate decarboxylase: DSC_08850.
(3) UDP-D-xylose <=> UDP-L-arabinose. UDP-L-arabinose <=> UDP-D-xylose (R01473, EC 5.1.3.5). Catalysed by UDP-arabinose 4-epimerase: DSC_08845.

Reaction sequence 7
(1) D-Fructose 6-phosphate <=> D-Mannose 6-phosphate. D-Mannose 6-phosphate <=> D-Fructose 6-phosphate (R00772, EC 5.3.1.8). Catalysed by mannose-1-phosphate guanylyltransferase / mannose-6-phosphate isomerase: DSC_05720.
(2) D-Mannose 6-phosphate <=> D-Mannose 1-phosphate (R01818, EC 5.4.2.8). Catalysed by phosphomannomutase / phosphoglucomutase: DSC_00055, DSC_02545.
(3) D-Mannose 1-phosphate => GDP-mannose. GTP + D-Mannose 1-phosphate <=> Diphosphate + GDP-mannose (R00885, EC 2.7.7.13). Catalysed by mannose-1-phosphate guanylyltransferase / mannose-6-phosphate isomerase: DSC_05720.

Reaction sequence 8
(1) GDP-mannose => GDP-4-dehydro-6-deoxy-D-mannose. GDP-mannose <=> GDP-4-dehydro-6-deoxy-D-mannose + H2O (R00888, EC 4.2.1.47). Catalysed by GDPmannose 4,6-dehydratase: DSC_07615.
(2) GDP-4-dehydro-6-deoxy-D-mannose => GDP-L-fucose. GDP-L-fucose + NADP+ <=> GDP-4-dehydro-6-deoxy-D-mannose + NADPH + H+ (R05692, EC 1.1.1.271). Catalysed by GDP-L-fucose synthase: DSC_07540.

Reaction sequence 9 (genes listed for only part of it)
(1) UDP-N-acetyl-alpha-D-glucosamine => UDP-N-acetyl-2-amino-2-deoxy-D-glucuronate. UDP-N-acetyl-alpha-D-glucosamine + 2 NAD+ + H2O <=> UDP-N-acetyl-2-amino-2-deoxy-D-glucuronate + 2 NADH + 2 H+ (R00421, EC 1.1.1.136). Catalysed by UDP-N-acetyl-D-glucosamine/UDP-N-acetyl-D-galactosamine dehydrogenase: DSC_06815.
(2) UDP-N-acetyl-2-amino-2-deoxy-D-glucuronate <=> UDP-N-acetyl-D-galactosaminuronic acid. Reaction R08706. No gene is listed for this step.
(3) From the substrate of step 1: UDP-N-acetyl-alpha-D-glucosamine <=> UDP-N-acetyl-D-galactosamine. Reaction R00418. No gene is listed for this step.
(4) UDP-N-acetyl-D-galactosamine => UDP-N-acetyl-D-galactosaminuronic acid. UDP-N-acetyl-D-galactosamine + 2 NAD+ + H2O <=> UDP-N-acetyl-D-galactosaminuronic acid + 2 NADH + 2 H+ (R06894, EC 1.1.1.-). Catalysed by UDP-N-acetyl-D-glucosamine/UDP-N-acetyl-D-galactosamine dehydrogenase: DSC_06815.

Further reactions
* D-Glucose 1-phosphate => CDP-glucose. CTP + D-Glucose 1-phosphate <=> Diphosphate + CDP-glucose (R00956, EC 2.7.7.33). Catalysed by glucose-1-phosphate cytidylyltransferase: DSC_01885.
* UDP-glucuronate <=> UDP-D-galacturonate (R01385, EC 5.1.3.6). Catalysed by UDP-glucuronate 4-epimerase: DSC_06810.
* UDP-glucose <=> UDP-alpha-D-galactose (R00291, EC 5.1.3.2). Catalysed by UDP-glucose 4-epimerase: DSC_07535.
* dTDP-6-deoxy-beta-L-talose <=> dTDP-L-rhamnose (R10279, EC 5.1.3.25). Catalysed by dTDP-L-rhamnose 4-epimerase: DSC_02455.
* alpha-D-Glucose 6-phosphate <=> D-Fructose 6-phosphate (R13199, EC 5.3.1.9). Catalysed by glucose-6-phosphate isomerase: pgi (DSC_06880).
* N-Acetyl-D-glucosamine => N-Acetyl-alpha-D-glucosamine 1-phosphate. N-Acetyl-D-glucosamine + ATP <=> N-Acetyl-alpha-D-glucosamine 1-phosphate + ADP (R08968, EC 2.7.1.162, 2.7.1.-). Catalysed by N-acetylmuramate 1-kinase: DSC_05715.

This pathway is Biosynthesis of nucleotide sugars - Pseudoxanthomonas spadix.
KEGG pathway psd01250
Class: Pathway map

Modules complete in this genome
* CMP-KDO biosynthesis, ribulose-5P => CMP-KDO (M00063)
* UDP-Glc biosynthesis, Glc => UDP-Glc (M00549)
* dTDP-L-Rha biosynthesis, Glc-1P => dTDP-L-Rha (M00793)
* UDP-GlcNAc biosynthesis, prokaryotes, Fru-6P => UDP-GlcNAc (M00909)
* UDP-MurNAc biosynthesis, Fru-6P => UDP-MurNAc (M00995)
* GDP-L-Fuc biosynthesis, GDP-Man => GDP-L-Fuc (M01016)
* UDP-Xyl/L-Ara biosynthesis, UDP-Glc => UDP-Xyl => UDP-L-Ala (M00997)
* UDP-GlcA/GalA biosynthesis, UDP-Glc => UDP-GlcA => UDP-GalA (M00999)
* UDP-MurNAc biosynthesis, anhMurNAc => UDP-MurNAc (M00996)
* GDP-Man biosynthesis, Fru-6P => GDP-Man (M01000)
